AGORA2 Erysipelotrichaceae bacterium 21 3: Vitamin B6 metabolism
Organism: Erysipelotrichaceae bacterium 21 3
4 reactions and 3 genes.

- D-Erythrose 4-phosphate + H2O + NAD+ ⇌ 4-Phospho-D-erythronate + 2 H+ + NADH in the cytosol. Erythrose 4-phosphate dehydrogenase (EC 1.2.1.72), encoded by HMPREF0982_RS16370. MetaNetX MNXR1822.
- Glyceraldehyde 3-phosphate + L-glutamine + D-ribulose 5-phosphate(2-) → L-glutamate + 3 H2O + H+ + phosphate + Pyridoxal 5-phosphate in the cytosol. Pyridoxine biosynthesis glutamine amidotransferase (EC 2.4.2.-), no gene assigned. MetaNetX MNXR79873.
- L-glutamate + 2-Oxo-3-hydroxy-4-phosphobutanoate ⇌ 2-Oxoglutarate + O-Phospho-4-hydroxy-L-threonine in the cytosol. O-Phospho-4-hydroxy-L-threonine:2-oxoglutarate aminotransferase (EC 2.6.1.52), encoded by HMPREF0982_RS19140. MetaNetX MNXR32039.
- H2O + O-Phospho-4-hydroxy-L-threonine → 4-Hydroxy-L-threonine + phosphate in the cytosol. 4-Hydroxy-L-threonine synthase (EC 4.2.3.1), encoded by HMPREF0982_RS14825. MetaNetX MNXR239.